modelKMX_Amylase (edkerk/pcSecYeastSpecies): Reactions with no subsystem (part 20 of 106)
Organism: an organism or community that the file does not name
17128 reactions and 738 genes.

3972. r_KLMA_10836_subunit_degradation
   674 ATP + 674 H2O + KLMA 10836 subunit -> 674 H+ + 674 ADP + 674 phosphate + 49 L-glycine + 45 L-serine + 19 L-glutamate + 7 L-glutamine + 13 L-aspartate + 50 L-alanine + 25 L-asparagine + 16 L-arginine + 30 L-threonine + 13 L-cysteine + 15 L-tryptophan + 19 L-methionine + 46 L-leucine + 38 L-valine + 34 L-isoleucine + 16 L-lysine + 16 L-proline + 8 L-histidine + 37 L-phenylalanine + 24 L-tyrosine  (cytoplasm)

3973. KLMA_10836_cycle_accumulation
   KLMA_10836_misf -> KLMA_10836_misf2  (endoplasmic reticulum)

3974. KLMA_10836 Mature
   KLMA_10836[Golgi] -> KLMA 10836 mature[Golgi]  (Golgi)

3975. KLMA_20004_ERAD2B
   KLMA_20004_misf -> KLMA_20004_misf_G1  (endoplasmic reticulum)

3976. KLMA_20004_ER no real function3
   KLMA_20004_misf_G1 -> KLMA_20004_misf_G2  (endoplasmic reticulum)

3977. KLMA_20004_ER no real function4
   KLMA_20004_misf_G2 -> KLMA_20004_misf_G3  (endoplasmic reticulum)

3978. KLMA 20004 GPImisfoldII
   KLMA_20004_misf_G3 -> KLMA_20004_misf_G4  (endoplasmic reticulum)

3979. KLMA_20004_Survaliancecplx formation of misfoled protein_Yos9p_Hrd3p_Hrd1p_Usa1p_Der1p
   KLMA_20004_misf_G4 -> KLMA_20004_misf_G5  (endoplasmic reticulum)

3980. KLMA 20004 ERAD sec Dsk2p Rad23p Uba1p complex
   KLMA 20004 misf G6 -> KLMA 20004 misfolding  (cytoplasm)

3981. KLMA_20004_degradation_misfolding_c
   KLMA 20004 misfolding -> KLMA 20004 subunit  (cytoplasm)

3982. r_KLMA_20004_subunit_degradation
   1030 ATP + 1030 H2O + KLMA 20004 subunit -> 1030 H+ + 1030 ADP + 1030 phosphate + 47 L-glycine + 59 L-serine + 20 L-glutamate + 23 L-glutamine + 32 L-aspartate + 54 L-alanine + 44 L-asparagine + 21 L-arginine + 40 L-threonine + 11 L-cysteine + 25 L-tryptophan + 19 L-methionine + 66 L-leucine + 66 L-valine + 65 L-isoleucine + 40 L-lysine + 40 L-proline + 16 L-histidine + 61 L-phenylalanine + 45 L-tyrosine  (cytoplasm)

3983. KLMA_20004_cycle_accumulation
   KLMA_20004_misf -> KLMA_20004_misf2  (endoplasmic reticulum)

3984. KLMA_20004 Mature
   KLMA_20004[Golgi] -> KLMA 20004 mature[Golgi]  (Golgi)

3985. KLMA_20005 folding into m
   KLMA 20005 peptide -> KLMA 20005 folding  (mitochondrion)

3986. KLMA_20005 Misfolding
   KLMA 20005 folding -> KLMA 20005 misfolding  (mitochondrion)

3987. KLMA_20005 Misfolding
   KLMA 20005 misfolding -> KLMA 20005 subunit  (mitochondrion)

3988. KLMA 20008 OG M1 M9 ERAD2B
   KLMA_20008_OG_M1_M9_misf -> KLMA_20008_OG_M1_M9_misf_G1  (endoplasmic reticulum)

3989. KLMA 20008 OG M1 M9 GPImisfoldII
   KLMA_20008_OG_M1_M9_misf_G3 -> KLMA_20008_OG_M1_M9_misf_G4  (endoplasmic reticulum)

3990. KLMA_20008_OG_M1_M9_Survaliancecplx formation of misfoled protein_Yos9p_Hrd3p_Hrd1p_Usa1p_Der1p
   KLMA_20008_OG_M1_M9_misf_G4 -> KLMA_20008_OG_M1_M9_misf_G5  (endoplasmic reticulum)

3991. KLMA_20008_degradation_misfolding_c
   KLMA 20008 misfolding -> KLMA 20008 subunit  (cytoplasm)

3992. r_KLMA_20008_subunit_degradation
   934 ATP + 934 H2O + KLMA 20008 subunit -> 934 H+ + 934 ADP + 934 phosphate + 38 L-glycine + 57 L-serine + 28 L-glutamate + 20 L-glutamine + 36 L-aspartate + 38 L-alanine + 36 L-asparagine + 42 L-arginine + 46 L-threonine + 13 L-cysteine + 22 L-tryptophan + 12 L-methionine + 62 L-leucine + 40 L-valine + 57 L-isoleucine + 43 L-lysine + 33 L-proline + 19 L-histidine + 37 L-phenylalanine + 41 L-tyrosine  (cytoplasm)

3993. KLMA 20008 OG M1 M9 cycle accumulation
   KLMA_20008_OG_M1_M9_misf -> KLMA_20008_OG_M1_M9_misf2  (endoplasmic reticulum)

3994. KLMA 20008 OG M1 M8 GLNG Golgi N linked glycosylation I sec Och1p complex
   3 GDP-alpha-D-mannose[Golgi] + KLMA 20008 OG M1 M8[Golgi] -> 3 GDP[Golgi] + KLMA 20008 OG M1 M8 GNG G1[Golgi]  (Golgi)

3995. KLMA 20008 OG M1 M8 GLNG Golgi N linked glycosylation II sec MPOLI complex
   3 GDP-alpha-D-mannose[Golgi] + KLMA 20008 OG M1 M8 GNG G1[Golgi] -> 3 GDP[Golgi] + KLMA 20008 OG M1 M8 GNG G2[Golgi]  (Golgi)

3996. KLMA 20008 OG M1 M8 GLNG Golgi N linked glycosylation III sec MPoLII complex
   23.4 GDP-alpha-D-mannose[Golgi] + KLMA 20008 OG M1 M8 GNG G2[Golgi] -> 23.4 GDP[Golgi] + KLMA 20008 OG M1 M8 GNG G3[Golgi]  (Golgi)

3997. KLMA 20008 OG M1 M8 GLNG Golgi N linked glycosylation II sec Mnn1p Mnn2p Mnn5p complex
   3 GDP-alpha-D-mannose[Golgi] + KLMA 20008 OG M1 M8 GNG G3[Golgi] -> 3 GDP[Golgi] + KLMA 20008 OG M1 M8 GNG G4[Golgi]  (Golgi)

3998. KLMA 20008 OG M1 M8 GNG G4 GLOG Golgi O linked manosylation I sec Kre2p ktr1p ktr3p complex
   6 GDP-alpha-D-mannose[Golgi] + KLMA 20008 OG M1 M8 GNG G4[Golgi] -> 6 GDP[Golgi] + KLMA 20008 OG M1 M8 GNG G4 GOG G1[Golgi]  (Golgi)

3999. KLMA 20008 OG M1 M8 GNG G4 GLOG Golgi O linked manosylation II sec Mnn1p complex
   4 GDP-alpha-D-mannose[Golgi] + KLMA 20008 OG M1 M8 GNG G4 GOG G1[Golgi] -> 4 GDP[Golgi] + KLMA 20008 OG M1 M8 GNG G4 GOG G2[Golgi]  (Golgi)

4000. KLMA_20008_OG_M1_M8_GNG_G4_GOG_G2 Mature
   KLMA 20008 OG M1 M8 GNG G4 GOG G2[Golgi] -> KLMA 20008 OG M1 M8 GNG G4 GOG G2 mature[Golgi]  (Golgi)

4001. KLMA_20009_ERAD2B
   KLMA_20009_misf -> KLMA_20009_misf_G1  (endoplasmic reticulum)

4002. KLMA_20009_ER no real function3
   KLMA_20009_misf_G1 -> KLMA_20009_misf_G2  (endoplasmic reticulum)

4003. KLMA_20009_ER no real function4
   KLMA_20009_misf_G2 -> KLMA_20009_misf_G3  (endoplasmic reticulum)

4004. KLMA 20009 GPImisfoldII
   KLMA_20009_misf_G3 -> KLMA_20009_misf_G4  (endoplasmic reticulum)

4005. KLMA_20009_Survaliancecplx formation of misfoled protein_Yos9p_Hrd3p_Hrd1p_Usa1p_Der1p
   KLMA_20009_misf_G4 -> KLMA_20009_misf_G5  (endoplasmic reticulum)

4006. KLMA 20009 ERAD sec Dsk2p Rad23p Uba1p complex
   KLMA 20009 misf G6 -> KLMA 20009 misfolding  (cytoplasm)

4007. KLMA_20009_degradation_misfolding_c
   KLMA 20009 misfolding -> KLMA 20009 subunit  (cytoplasm)

4008. r_KLMA_20009_subunit_degradation
   358 ATP + 358 H2O + KLMA 20009 subunit -> 358 H+ + 358 ADP + 358 phosphate + 27 L-glycine + 19 L-serine + 13 L-glutamate + 9 L-glutamine + 8 L-aspartate + 25 L-alanine + 9 L-asparagine + 10 L-arginine + 22 L-threonine + L-cysteine + 5 L-tryptophan + 5 L-methionine + 29 L-leucine + 16 L-valine + 16 L-isoleucine + 9 L-lysine + 11 L-proline + 6 L-histidine + 30 L-phenylalanine + 7 L-tyrosine  (cytoplasm)

4009. KLMA_20009_cycle_accumulation
   KLMA_20009_misf -> KLMA_20009_misf2  (endoplasmic reticulum)

4010. KLMA_20009 Mature
   KLMA_20009[Golgi] -> KLMA 20009 mature[Golgi]  (Golgi)

4011. KLMA_20033_ERAD2B
   KLMA_20033_misf -> KLMA_20033_misf_G1  (endoplasmic reticulum)

4012. KLMA_20033_ER no real function3
   KLMA_20033_misf_G1 -> KLMA_20033_misf_G2  (endoplasmic reticulum)

4013. KLMA_20033_ER no real function4
   KLMA_20033_misf_G2 -> KLMA_20033_misf_G3  (endoplasmic reticulum)

4014. KLMA 20033 GPImisfoldII
   KLMA_20033_misf_G3 -> KLMA_20033_misf_G4  (endoplasmic reticulum)

4015. KLMA_20033_Survaliancecplx formation of misfoled protein_Yos9p_Hrd3p_Hrd1p_Usa1p_Der1p
   KLMA_20033_misf_G4 -> KLMA_20033_misf_G5  (endoplasmic reticulum)

4016. KLMA 20033 ERAD sec Dsk2p Rad23p Uba1p complex
   KLMA 20033 misf G6 -> KLMA 20033 misfolding  (cytoplasm)

4017. KLMA_20033_degradation_misfolding_c
   KLMA 20033 misfolding -> KLMA 20033 subunit  (cytoplasm)

4018. r_KLMA_20033_subunit_degradation
   639 ATP + 639 H2O + KLMA 20033 subunit -> 639 H+ + 639 ADP + 639 phosphate + 38 L-glycine + 41 L-serine + 24 L-glutamate + 13 L-glutamine + 9 L-aspartate + 43 L-alanine + 17 L-asparagine + 26 L-arginine + 34 L-threonine + L-cysteine + 11 L-tryptophan + 14 L-methionine + 66 L-leucine + 32 L-valine + 23 L-isoleucine + 36 L-lysine + 21 L-proline + 9 L-histidine + 26 L-phenylalanine + 9 L-tyrosine  (cytoplasm)

4019. KLMA_20033_cycle_accumulation
   KLMA_20033_misf -> KLMA_20033_misf2  (endoplasmic reticulum)

4020. KLMA_20033 Mature
   KLMA_20033[Golgi] -> KLMA 20033 mature[Golgi]  (Golgi)

4021. KLMA_20043 folding into m
   KLMA 20043 peptide -> KLMA 20043 folding  (mitochondrion)

4022. KLMA_20043 Misfolding
   KLMA 20043 folding -> KLMA 20043 misfolding  (mitochondrion)

4023. KLMA_20043 Misfolding
   KLMA 20043 misfolding -> KLMA 20043 subunit  (mitochondrion)

4024. KLMA_20048_ERAD2B
   KLMA_20048_misf -> KLMA_20048_misf_G1  (endoplasmic reticulum)

4025. KLMA_20048_ER no real function3
   KLMA_20048_misf_G1 -> KLMA_20048_misf_G2  (endoplasmic reticulum)

4026. KLMA_20048_ER no real function4
   KLMA_20048_misf_G2 -> KLMA_20048_misf_G3  (endoplasmic reticulum)

4027. KLMA 20048 GPImisfoldII
   KLMA_20048_misf_G3 -> KLMA_20048_misf_G4  (endoplasmic reticulum)

4028. KLMA_20048_Survaliancecplx formation of misfoled protein_Yos9p_Hrd3p_Hrd1p_Usa1p_Der1p
   KLMA_20048_misf_G4 -> KLMA_20048_misf_G5  (endoplasmic reticulum)

4029. KLMA 20048 ERAD sec Dsk2p Rad23p Uba1p complex
   KLMA 20048 misf G6 -> KLMA 20048 misfolding  (cytoplasm)

4030. KLMA_20048_degradation_misfolding_c
   KLMA 20048 misfolding -> KLMA 20048 subunit  (cytoplasm)

4031. r_KLMA_20048_subunit_degradation
   975 ATP + 975 H2O + KLMA 20048 subunit -> 975 H+ + 975 ADP + 975 phosphate + 38 L-glycine + 58 L-serine + 61 L-glutamate + 34 L-glutamine + 54 L-aspartate + 31 L-alanine + 50 L-asparagine + 25 L-arginine + 29 L-threonine + 5 L-cysteine + 15 L-tryptophan + 15 L-methionine + 74 L-leucine + 43 L-valine + 44 L-isoleucine + 52 L-lysine + 31 L-proline + 20 L-histidine + 41 L-phenylalanine + 31 L-tyrosine  (cytoplasm)

4032. KLMA_20048_cycle_accumulation
   KLMA_20048_misf -> KLMA_20048_misf2  (endoplasmic reticulum)

4033. KLMA_20048 Mature
   KLMA_20048[Golgi] -> KLMA 20048 mature[Golgi]  (Golgi)

4034. KLMA_20057 folding into p
   KLMA 20057 peptide -> KLMA 20057 folding  (peroxisome)

4035. KLMA_20057 Misfolding
   KLMA 20057 folding -> KLMA 20057 misfolding  (peroxisome)

4036. KLMA_20057 Misfolding
   KLMA 20057 misfolding -> KLMA 20057 subunit  (peroxisome)

4037. KLMA_20062 folding into m
   KLMA 20062 peptide -> KLMA 20062 folding  (mitochondrion)

4038. KLMA_20062 Misfolding
   KLMA 20062 folding -> KLMA 20062 misfolding  (mitochondrion)

4039. KLMA_20062 Misfolding
   KLMA 20062 misfolding -> KLMA 20062 subunit  (mitochondrion)

4040. KLMA 20085 GPI G6 M9 ERAD2B
   KLMA_20085_GPI_G6_M9_misf -> KLMA_20085_GPI_G6_M9_misf_G1  (endoplasmic reticulum)

4041. KLMA_20085_GPI_G6_M9_Survaliancecplx formation of misfoled protein_Yos9p_Hrd3p_Hrd1p_Usa1p_Der1p
   KLMA_20085_GPI_G6_M9_misf_G4 -> KLMA_20085_GPI_G6_M9_misf_G5  (endoplasmic reticulum)

4042. KLMA_20085_degradation_misfolding_c
   KLMA 20085 misfolding -> KLMA 20085 subunit  (cytoplasm)

4043. r_KLMA_20085_subunit_degradation
   247 ATP + 247 H2O + KLMA 20085 subunit -> 247 H+ + 247 ADP + 247 phosphate + 21 L-glycine + 15 L-serine + 6 L-glutamate + 3 L-aspartate + 18 L-alanine + 6 L-asparagine + 2 L-arginine + 13 L-threonine + 3 L-cysteine + 3 L-tryptophan + 5 L-methionine + 20 L-leucine + 22 L-valine + 24 L-isoleucine + 9 L-lysine + 3 L-proline + L-histidine + 11 L-phenylalanine + 6 L-tyrosine  (cytoplasm)

4044. KLMA 20085 GPI G6 M9 cycle accumulation
   KLMA_20085_GPI_G6_M9_misf -> KLMA_20085_GPI_G6_M9_misf2  (endoplasmic reticulum)

4045. KLMA 20085 GPI G6 M8 GLNG Golgi N linked glycosylation I sec Och1p complex
   GDP-alpha-D-mannose[Golgi] + KLMA 20085 GPI G6 M8[Golgi] -> GDP[Golgi] + KLMA 20085 GPI G6 M8 GNG G1[Golgi]  (Golgi)

4046. KLMA 20085 GPI G6 M8 GLNG Golgi N linked glycosylation II sec MPOLI complex
   GDP-alpha-D-mannose[Golgi] + KLMA 20085 GPI G6 M8 GNG G1[Golgi] -> GDP[Golgi] + KLMA 20085 GPI G6 M8 GNG G2[Golgi]  (Golgi)

4047. KLMA 20085 GPI G6 M8 GLNG Golgi N linked glycosylation III sec MPoLII complex
   7.8 GDP-alpha-D-mannose[Golgi] + KLMA 20085 GPI G6 M8 GNG G2[Golgi] -> 7.8 GDP[Golgi] + KLMA 20085 GPI G6 M8 GNG G3[Golgi]  (Golgi)

4048. KLMA 20085 GPI G6 M8 GLNG Golgi N linked glycosylation II sec Mnn1p Mnn2p Mnn5p complex
   GDP-alpha-D-mannose[Golgi] + KLMA 20085 GPI G6 M8 GNG G3[Golgi] -> GDP[Golgi] + KLMA 20085 GPI G6 M8 GNG G4[Golgi]  (Golgi)

4049. KLMA_20085_GPI_G6_M8_GNG_G4 Mature
   KLMA 20085 GPI G6 M8 GNG G4[Golgi] -> KLMA 20085 GPI G6 M8 GNG G4 mature[Golgi]  (Golgi)

4050. KLMA_20093_ERAD2B
   KLMA_20093_misf -> KLMA_20093_misf_G1  (endoplasmic reticulum)

4051. KLMA_20093_ER no real function3
   KLMA_20093_misf_G1 -> KLMA_20093_misf_G2  (endoplasmic reticulum)

4052. KLMA_20093_ER no real function4
   KLMA_20093_misf_G2 -> KLMA_20093_misf_G3  (endoplasmic reticulum)

4053. KLMA 20093 GPImisfoldII
   KLMA_20093_misf_G3 -> KLMA_20093_misf_G4  (endoplasmic reticulum)

4054. KLMA_20093_Survaliancecplx formation of misfoled protein_Yos9p_Hrd3p_Hrd1p_Usa1p_Der1p
   KLMA_20093_misf_G4 -> KLMA_20093_misf_G5  (endoplasmic reticulum)

4055. KLMA 20093 ERAD sec Dsk2p Rad23p Uba1p complex
   KLMA 20093 misf G6 -> KLMA 20093 misfolding  (cytoplasm)

4056. KLMA_20093_degradation_misfolding_c
   KLMA 20093 misfolding -> KLMA 20093 subunit  (cytoplasm)

4057. r_KLMA_20093_subunit_degradation
   302 ATP + 302 H2O + KLMA 20093 subunit -> 302 H+ + 302 ADP + 302 phosphate + 13 L-glycine + 17 L-serine + 17 L-glutamate + 4 L-glutamine + 21 L-aspartate + 16 L-alanine + 10 L-asparagine + 11 L-arginine + 18 L-threonine + 3 L-cysteine + 2 L-tryptophan + 5 L-methionine + 22 L-leucine + 12 L-valine + 17 L-isoleucine + 18 L-lysine + 10 L-proline + 5 L-histidine + 8 L-phenylalanine + 5 L-tyrosine  (cytoplasm)

4058. KLMA_20093_cycle_accumulation
   KLMA_20093_misf -> KLMA_20093_misf2  (endoplasmic reticulum)

4059. KLMA_20093 Mature
   KLMA_20093[Golgi] -> KLMA 20093 mature[Golgi]  (Golgi)

4060. KLMA_20099_ERAD2B
   KLMA_20099_misf -> KLMA_20099_misf_G1  (endoplasmic reticulum)

4061. KLMA_20099_ER no real function3
   KLMA_20099_misf_G1 -> KLMA_20099_misf_G2  (endoplasmic reticulum)

4062. KLMA_20099_ER no real function4
   KLMA_20099_misf_G2 -> KLMA_20099_misf_G3  (endoplasmic reticulum)

4063. KLMA 20099 GPImisfoldII
   KLMA_20099_misf_G3 -> KLMA_20099_misf_G4  (endoplasmic reticulum)

4064. KLMA_20099_Survaliancecplx formation of misfoled protein_Yos9p_Hrd3p_Hrd1p_Usa1p_Der1p
   KLMA_20099_misf_G4 -> KLMA_20099_misf_G5  (endoplasmic reticulum)

4065. KLMA 20099 ERAD sec Dsk2p Rad23p Uba1p complex
   KLMA 20099 misf G6 -> KLMA 20099 misfolding  (cytoplasm)

4066. KLMA_20099_degradation_misfolding_c
   KLMA 20099 misfolding -> KLMA 20099 subunit  (cytoplasm)

4067. r_KLMA_20099_subunit_degradation
   360 ATP + 360 H2O + KLMA 20099 subunit -> 360 H+ + 360 ADP + 360 phosphate + 29 L-glycine + 14 L-serine + 11 L-glutamate + 12 L-glutamine + 8 L-aspartate + 22 L-alanine + 10 L-asparagine + 4 L-arginine + 25 L-threonine + 2 L-cysteine + 5 L-tryptophan + 7 L-methionine + 30 L-leucine + 18 L-valine + 18 L-isoleucine + 13 L-lysine + 12 L-proline + 4 L-histidine + 23 L-phenylalanine + 11 L-tyrosine  (cytoplasm)

4068. KLMA_20099_cycle_accumulation
   KLMA_20099_misf -> KLMA_20099_misf2  (endoplasmic reticulum)

4069. KLMA_20099 Mature
   KLMA_20099[Golgi] -> KLMA 20099 mature[Golgi]  (Golgi)

4070. KLMA_20105 folding into m
   KLMA 20105 peptide -> KLMA 20105 folding  (mitochondrion)

4071. KLMA_20105 Misfolding
   KLMA 20105 folding -> KLMA 20105 misfolding  (mitochondrion)

4072. KLMA_20105 Misfolding
   KLMA 20105 misfolding -> KLMA 20105 subunit  (mitochondrion)

4073. KLMA 20114 OG M1 M9 ERAD2B
   KLMA_20114_OG_M1_M9_misf -> KLMA_20114_OG_M1_M9_misf_G1  (endoplasmic reticulum)

4074. KLMA 20114 OG M1 M9 GPImisfoldII
   KLMA_20114_OG_M1_M9_misf_G3 -> KLMA_20114_OG_M1_M9_misf_G4  (endoplasmic reticulum)

4075. KLMA 20114 OG M1 M9 sec Cue1p Ubc6p Ubc7p Hrd1p Hrd3p Der1p complex
   KLMA_20114_OG_M1_M9_misf_G4 -> KLMA_20114_OG_M1_M9_misf_G5  (endoplasmic reticulum)

4076. KLMA 20114 OG M1 M9 ERADM2 sec Cue1p Ubc6p Ubc7p Doa10p complex
   KLMA_20114_OG_M1_M9_misf_G4 -> KLMA_20114_OG_M1_M9_misf_G5  (endoplasmic reticulum)

4077. KLMA_20114_degradation_misfolding_c
   KLMA 20114 misfolding -> KLMA 20114 subunit  (cytoplasm)

4078. r_KLMA_20114_subunit_degradation
   569 ATP + 569 H2O + KLMA 20114 subunit -> 569 H+ + 569 ADP + 569 phosphate + 19 L-glycine + 40 L-serine + 28 L-glutamate + 14 L-glutamine + 23 L-aspartate + 28 L-alanine + 21 L-asparagine + 11 L-arginine + 30 L-threonine + L-cysteine + 5 L-tryptophan + 8 L-methionine + 41 L-leucine + 32 L-valine + 30 L-isoleucine + 27 L-lysine + 22 L-proline + 13 L-histidine + 23 L-phenylalanine + 23 L-tyrosine  (cytoplasm)

4079. KLMA 20114 OG M1 M9 cycle accumulation
   KLMA_20114_OG_M1_M9_misf -> KLMA_20114_OG_M1_M9_misf2  (endoplasmic reticulum)

4080. KLMA 20114 OG M1 M8 GLNG Golgi N linked glycosylation I sec Och1p complex
   GDP-alpha-D-mannose[Golgi] + KLMA 20114 OG M1 M8[Golgi] -> GDP[Golgi] + KLMA 20114 OG M1 M8 GNG G1[Golgi]  (Golgi)

4081. KLMA 20114 OG M1 M8 GLNG Golgi N linked glycosylation II sec MPOLI complex
   GDP-alpha-D-mannose[Golgi] + KLMA 20114 OG M1 M8 GNG G1[Golgi] -> GDP[Golgi] + KLMA 20114 OG M1 M8 GNG G2[Golgi]  (Golgi)

4082. KLMA 20114 OG M1 M8 GLNG Golgi N linked glycosylation III sec MPoLII complex
   7.8 GDP-alpha-D-mannose[Golgi] + KLMA 20114 OG M1 M8 GNG G2[Golgi] -> 7.8 GDP[Golgi] + KLMA 20114 OG M1 M8 GNG G3[Golgi]  (Golgi)

4083. KLMA 20114 OG M1 M8 GLNG Golgi N linked glycosylation II sec Mnn1p Mnn2p Mnn5p complex
   GDP-alpha-D-mannose[Golgi] + KLMA 20114 OG M1 M8 GNG G3[Golgi] -> GDP[Golgi] + KLMA 20114 OG M1 M8 GNG G4[Golgi]  (Golgi)

4084. KLMA 20114 OG M1 M8 GNG G4 GLOG Golgi O linked manosylation I sec Kre2p ktr1p ktr3p complex
   6 GDP-alpha-D-mannose[Golgi] + KLMA 20114 OG M1 M8 GNG G4[Golgi] -> 6 GDP[Golgi] + KLMA 20114 OG M1 M8 GNG G4 GOG G1[Golgi]  (Golgi)

4085. KLMA 20114 OG M1 M8 GNG G4 GLOG Golgi O linked manosylation II sec Mnn1p complex
   4 GDP-alpha-D-mannose[Golgi] + KLMA 20114 OG M1 M8 GNG G4 GOG G1[Golgi] -> 4 GDP[Golgi] + KLMA 20114 OG M1 M8 GNG G4 GOG G2[Golgi]  (Golgi)

4086. KLMA_20114_OG_M1_M8_GNG_G4_GOG_G2 Mature
   KLMA 20114 OG M1 M8 GNG G4 GOG G2[Golgi] -> KLMA 20114 OG M1 M8 GNG G4 GOG G2 mature[Golgi]  (Golgi)

4087. KLMA_20129_ERAD2B
   KLMA_20129_misf -> KLMA_20129_misf_G1  (endoplasmic reticulum)

4088. KLMA_20129_ER no real function3
   KLMA_20129_misf_G1 -> KLMA_20129_misf_G2  (endoplasmic reticulum)

4089. KLMA_20129_ER no real function4
   KLMA_20129_misf_G2 -> KLMA_20129_misf_G3  (endoplasmic reticulum)

4090. KLMA 20129 GPImisfoldII
   KLMA_20129_misf_G3 -> KLMA_20129_misf_G4  (endoplasmic reticulum)

4091. KLMA_20129_Survaliancecplx formation of misfoled protein_Yos9p_Hrd3p_Hrd1p_Usa1p_Der1p
   KLMA_20129_misf_G4 -> KLMA_20129_misf_G5  (endoplasmic reticulum)

4092. KLMA 20129 ERAD sec Dsk2p Rad23p Uba1p complex
   KLMA 20129 misf G6 -> KLMA 20129 misfolding  (cytoplasm)

4093. KLMA_20129_degradation_misfolding_c
   KLMA 20129 misfolding -> KLMA 20129 subunit  (cytoplasm)

4094. r_KLMA_20129_subunit_degradation
   377 ATP + 377 H2O + KLMA 20129 subunit -> 377 H+ + 377 ADP + 377 phosphate + 30 L-glycine + 27 L-serine + 14 L-glutamate + 8 L-glutamine + 19 L-aspartate + 17 L-alanine + 15 L-asparagine + 5 L-arginine + 12 L-threonine + 3 L-tryptophan + 10 L-methionine + 29 L-leucine + 25 L-valine + 19 L-isoleucine + 17 L-lysine + 10 L-proline + 4 L-histidine + 17 L-phenylalanine + 10 L-tyrosine  (cytoplasm)

4095. KLMA_20129_cycle_accumulation
   KLMA_20129_misf -> KLMA_20129_misf2  (endoplasmic reticulum)

4096. KLMA_20129 Mature
   KLMA_20129[Golgi] -> KLMA 20129 mature[Golgi]  (Golgi)

4097. KLMA 20151 M9 ERAD2B
   KLMA_20151_M9_misf -> KLMA_20151_M9_misf_G1  (endoplasmic reticulum)

4098. KLMA 20151 M9 GPImisfoldII
   KLMA_20151_M9_misf_G3 -> KLMA_20151_M9_misf_G4  (endoplasmic reticulum)

4099. KLMA_20151_M9_Survaliancecplx formation of misfoled protein_Yos9p_Hrd3p_Hrd1p_Usa1p_Der1p
   KLMA_20151_M9_misf_G4 -> KLMA_20151_M9_misf_G5  (endoplasmic reticulum)

4100. KLMA_20151_degradation_misfolding_c
   KLMA 20151 misfolding -> KLMA 20151 subunit  (cytoplasm)

4101. r_KLMA_20151_subunit_degradation
   707 ATP + 707 H2O + KLMA 20151 subunit -> 707 H+ + 707 ADP + 707 phosphate + 44 L-glycine + 54 L-serine + 16 L-glutamate + 18 L-glutamine + 16 L-aspartate + 32 L-alanine + 18 L-asparagine + 17 L-arginine + 44 L-threonine + 9 L-cysteine + 10 L-tryptophan + 14 L-methionine + 71 L-leucine + 32 L-valine + 45 L-isoleucine + 19 L-lysine + 16 L-proline + 14 L-histidine + 35 L-phenylalanine + 21 L-tyrosine  (cytoplasm)

4102. KLMA 20151 M9 cycle accumulation
   KLMA_20151_M9_misf -> KLMA_20151_M9_misf2  (endoplasmic reticulum)

4103. KLMA 20151 M8 GLNG Golgi N linked glycosylation I sec Och1p complex
   3 GDP-alpha-D-mannose[Golgi] + KLMA 20151 M8[Golgi] -> 3 GDP[Golgi] + KLMA 20151 M8 GNG G1[Golgi]  (Golgi)

4104. KLMA 20151 M8 GLNG Golgi N linked glycosylation II sec MPOLI complex
   3 GDP-alpha-D-mannose[Golgi] + KLMA 20151 M8 GNG G1[Golgi] -> 3 GDP[Golgi] + KLMA 20151 M8 GNG G2[Golgi]  (Golgi)

4105. KLMA 20151 M8 GLNG Golgi N linked glycosylation III sec MPoLII complex
   23.4 GDP-alpha-D-mannose[Golgi] + KLMA 20151 M8 GNG G2[Golgi] -> 23.4 GDP[Golgi] + KLMA 20151 M8 GNG G3[Golgi]  (Golgi)

4106. KLMA 20151 M8 GLNG Golgi N linked glycosylation II sec Mnn1p Mnn2p Mnn5p complex
   3 GDP-alpha-D-mannose[Golgi] + KLMA 20151 M8 GNG G3[Golgi] -> 3 GDP[Golgi] + KLMA 20151 M8 GNG G4[Golgi]  (Golgi)

4107. KLMA_20151_M8_GNG_G4 Mature
   KLMA 20151 M8 GNG G4[Golgi] -> KLMA 20151 M8 GNG G4 mature[Golgi]  (Golgi)

4108. KLMA_20158 folding into m
   KLMA 20158 peptide -> KLMA 20158 folding  (mitochondrion)

4109. KLMA_20158 Misfolding
   KLMA 20158 folding -> KLMA 20158 misfolding  (mitochondrion)

4110. KLMA_20158 Misfolding
   KLMA 20158 misfolding -> KLMA 20158 subunit  (mitochondrion)

4111. KLMA_20172 folding into m
   KLMA 20172 peptide -> KLMA 20172 folding  (mitochondrion)

4112. KLMA_20172 Misfolding
   KLMA 20172 folding -> KLMA 20172 misfolding  (mitochondrion)

4113. KLMA_20172 Misfolding
   KLMA 20172 misfolding -> KLMA 20172 subunit  (mitochondrion)

4114. KLMA_20193_ERAD2B
   KLMA_20193_misf -> KLMA_20193_misf_G1  (endoplasmic reticulum)

4115. KLMA_20193_ER no real function3
   KLMA_20193_misf_G1 -> KLMA_20193_misf_G2  (endoplasmic reticulum)

4116. KLMA_20193_ER no real function4
   KLMA_20193_misf_G2 -> KLMA_20193_misf_G3  (endoplasmic reticulum)

4117. KLMA 20193 GPImisfoldII
   KLMA_20193_misf_G3 -> KLMA_20193_misf_G4  (endoplasmic reticulum)

4118. KLMA_20193_Survaliancecplx formation of misfoled protein_Yos9p_Hrd3p_Hrd1p_Usa1p_Der1p
   KLMA_20193_misf_G4 -> KLMA_20193_misf_G5  (endoplasmic reticulum)

4119. KLMA 20193 ERAD sec Dsk2p Rad23p Uba1p complex
   KLMA 20193 misf G6 -> KLMA 20193 misfolding  (cytoplasm)

4120. KLMA_20193_degradation_misfolding_c
   KLMA 20193 misfolding -> KLMA 20193 subunit  (cytoplasm)

4121. r_KLMA_20193_subunit_degradation
   1097 ATP + 1097 H2O + KLMA 20193 subunit -> 1097 H+ + 1097 ADP + 1097 phosphate + 42 L-glycine + 74 L-serine + 37 L-glutamate + 32 L-glutamine + 49 L-aspartate + 40 L-alanine + 49 L-asparagine + 53 L-arginine + 39 L-threonine + 7 L-cysteine + 10 L-tryptophan + 20 L-methionine + 95 L-leucine + 45 L-valine + 72 L-isoleucine + 55 L-lysine + 26 L-proline + 19 L-histidine + 45 L-phenylalanine + 36 L-tyrosine  (cytoplasm)

4122. KLMA_20193_cycle_accumulation
   KLMA_20193_misf -> KLMA_20193_misf2  (endoplasmic reticulum)

4123. KLMA_20193 Mature
   KLMA_20193[Golgi] -> KLMA 20193 mature[Golgi]  (Golgi)

4124. KLMA_20202_ERAD2B
   KLMA_20202_misf -> KLMA_20202_misf_G1  (endoplasmic reticulum)

4125. KLMA_20202_ER no real function3
   KLMA_20202_misf_G1 -> KLMA_20202_misf_G2  (endoplasmic reticulum)

4126. KLMA_20202_ER no real function4
   KLMA_20202_misf_G2 -> KLMA_20202_misf_G3  (endoplasmic reticulum)

4127. KLMA 20202 GPImisfoldII
   KLMA_20202_misf_G3 -> KLMA_20202_misf_G4  (endoplasmic reticulum)

4128. KLMA_20202_Survaliancecplx formation of misfoled protein_Yos9p_Hrd3p_Hrd1p_Usa1p_Der1p
   KLMA_20202_misf_G4 -> KLMA_20202_misf_G5  (endoplasmic reticulum)

4129. KLMA 20202 ERAD sec Dsk2p Rad23p Uba1p complex
   KLMA 20202 misf G6 -> KLMA 20202 misfolding  (cytoplasm)

4130. KLMA_20202_degradation_misfolding_c
   KLMA 20202 misfolding -> KLMA 20202 subunit  (cytoplasm)

4131. r_KLMA_20202_subunit_degradation
   644 ATP + 644 H2O + KLMA 20202 subunit -> 644 H+ + 644 ADP + 644 phosphate + 41 L-glycine + 40 L-serine + 37 L-glutamate + 21 L-glutamine + 20 L-aspartate + 29 L-alanine + 27 L-asparagine + 19 L-arginine + 33 L-threonine + 4 L-cysteine + 9 L-tryptophan + 12 L-methionine + 44 L-leucine + 37 L-valine + 29 L-isoleucine + 34 L-lysine + 13 L-proline + 11 L-histidine + 22 L-phenylalanine + 15 L-tyrosine  (cytoplasm)

4132. KLMA_20202_cycle_accumulation
   KLMA_20202_misf -> KLMA_20202_misf2  (endoplasmic reticulum)

4133. KLMA_20202 Mature
   KLMA_20202[Golgi] -> KLMA 20202 mature[Golgi]  (Golgi)

4134. KLMA_20208_ERAD2B
   KLMA_20208_misf -> KLMA_20208_misf_G1  (endoplasmic reticulum)

4135. KLMA_20208_ER no real function3
   KLMA_20208_misf_G1 -> KLMA_20208_misf_G2  (endoplasmic reticulum)

4136. KLMA_20208_ER no real function4
   KLMA_20208_misf_G2 -> KLMA_20208_misf_G3  (endoplasmic reticulum)

4137. KLMA 20208 GPImisfoldII
   KLMA_20208_misf_G3 -> KLMA_20208_misf_G4  (endoplasmic reticulum)

4138. KLMA 20208 sec Cue1p Ubc6p Ubc7p Hrd1p Hrd3p Der1p complex
   KLMA_20208_misf_G4 -> KLMA_20208_misf_G5  (endoplasmic reticulum)

4139. KLMA_20208_ERADM2_sec_Cue1p_Ubc6p_Ubc7p_Doa10p_complex
   KLMA_20208_misf_G4 -> KLMA_20208_misf_G5  (endoplasmic reticulum)

4140. KLMA 20208 ERAD sec Dsk2p Rad23p Uba1p complex
   KLMA 20208 misf G6 -> KLMA 20208 misfolding  (cytoplasm)

4141. KLMA_20208_degradation_misfolding_c
   KLMA 20208 misfolding -> KLMA 20208 subunit  (cytoplasm)

4142. r_KLMA_20208_subunit_degradation
   546 ATP + 546 H2O + KLMA 20208 subunit -> 546 H+ + 546 ADP + 546 phosphate + 33 L-glycine + 25 L-serine + 21 L-glutamate + 11 L-glutamine + 19 L-aspartate + 25 L-alanine + 18 L-asparagine + 20 L-arginine + 25 L-threonine + 7 L-cysteine + 10 L-tryptophan + 8 L-methionine + 30 L-leucine + 30 L-valine + 31 L-isoleucine + 29 L-lysine + 23 L-proline + 7 L-histidine + 25 L-phenylalanine + 24 L-tyrosine  (cytoplasm)

4143. KLMA_20208_cycle_accumulation
   KLMA_20208_misf -> KLMA_20208_misf2  (endoplasmic reticulum)

4144. KLMA_20208 Mature
   KLMA_20208[Golgi] -> KLMA 20208 mature[Golgi]  (Golgi)

4145. KLMA 20221 M9 ERAD2B
   KLMA_20221_M9_misf -> KLMA_20221_M9_misf_G1  (endoplasmic reticulum)

4146. KLMA 20221 M9 GPImisfoldII
   KLMA_20221_M9_misf_G3 -> KLMA_20221_M9_misf_G4  (endoplasmic reticulum)

4147. KLMA_20221_M9_Survaliancecplx formation of misfoled protein_Yos9p_Hrd3p_Hrd1p_Usa1p_Der1p
   KLMA_20221_M9_misf_G4 -> KLMA_20221_M9_misf_G5  (endoplasmic reticulum)

4148. KLMA_20221_degradation_misfolding_c
   KLMA 20221 misfolding -> KLMA 20221 subunit  (cytoplasm)

4149. r_KLMA_20221_subunit_degradation
   692 ATP + 692 H2O + KLMA 20221 subunit -> 692 H+ + 692 ADP + 692 phosphate + 46 L-glycine + 53 L-serine + 17 L-glutamate + 12 L-glutamine + 14 L-aspartate + 29 L-alanine + 27 L-asparagine + 15 L-arginine + 25 L-threonine + 10 L-cysteine + 16 L-tryptophan + 17 L-methionine + 40 L-leucine + 43 L-valine + 57 L-isoleucine + 21 L-lysine + 22 L-proline + 6 L-histidine + 30 L-phenylalanine + 34 L-tyrosine  (cytoplasm)

4150. KLMA 20221 M9 cycle accumulation
   KLMA_20221_M9_misf -> KLMA_20221_M9_misf2  (endoplasmic reticulum)

4151. KLMA 20221 M8 GLNG Golgi N linked glycosylation I sec Och1p complex
   2 GDP-alpha-D-mannose[Golgi] + KLMA 20221 M8[Golgi] -> 2 GDP[Golgi] + KLMA 20221 M8 GNG G1[Golgi]  (Golgi)

4152. KLMA 20221 M8 GLNG Golgi N linked glycosylation II sec MPOLI complex
   2 GDP-alpha-D-mannose[Golgi] + KLMA 20221 M8 GNG G1[Golgi] -> 2 GDP[Golgi] + KLMA 20221 M8 GNG G2[Golgi]  (Golgi)

4153. KLMA 20221 M8 GLNG Golgi N linked glycosylation III sec MPoLII complex
   15.6 GDP-alpha-D-mannose[Golgi] + KLMA 20221 M8 GNG G2[Golgi] -> 15.6 GDP[Golgi] + KLMA 20221 M8 GNG G3[Golgi]  (Golgi)

4154. KLMA 20221 M8 GLNG Golgi N linked glycosylation II sec Mnn1p Mnn2p Mnn5p complex
   2 GDP-alpha-D-mannose[Golgi] + KLMA 20221 M8 GNG G3[Golgi] -> 2 GDP[Golgi] + KLMA 20221 M8 GNG G4[Golgi]  (Golgi)

4155. KLMA_20221_M8_GNG_G4 Mature
   KLMA 20221 M8 GNG G4[Golgi] -> KLMA 20221 M8 GNG G4 mature[Golgi]  (Golgi)

4156. KLMA_20243 folding into m
   KLMA 20243 peptide -> KLMA 20243 folding  (mitochondrion)

4157. KLMA_20243 Misfolding
   KLMA 20243 folding -> KLMA 20243 misfolding  (mitochondrion)

4158. KLMA_20243 Misfolding
   KLMA 20243 misfolding -> KLMA 20243 subunit  (mitochondrion)

4159. KLMA_20244 folding into mm
   KLMA_20244_peptide -> KLMA_20244_folding  (mitochondrial membrane)

4160. KLMA_20244 Misfolding
   KLMA_20244_folding -> KLMA_20244_misfolding  (mitochondrial membrane)

4161. KLMA_20244 Misfolding
   KLMA_20244_misfolding -> KLMA_20244_subunit  (mitochondrial membrane)

4162. KLMA_20258_ERAD2B
   KLMA_20258_misf -> KLMA_20258_misf_G1  (endoplasmic reticulum)

4163. KLMA_20258_ER no real function3
   KLMA_20258_misf_G1 -> KLMA_20258_misf_G2  (endoplasmic reticulum)

4164. KLMA_20258_ER no real function4
   KLMA_20258_misf_G2 -> KLMA_20258_misf_G3  (endoplasmic reticulum)

4165. KLMA 20258 GPImisfoldII
   KLMA_20258_misf_G3 -> KLMA_20258_misf_G4  (endoplasmic reticulum)

4166. KLMA_20258_Survaliancecplx formation of misfoled protein_Yos9p_Hrd3p_Hrd1p_Usa1p_Der1p
   KLMA_20258_misf_G4 -> KLMA_20258_misf_G5  (endoplasmic reticulum)

4167. KLMA 20258 ERAD sec Dsk2p Rad23p Uba1p complex
   KLMA 20258 misf G6 -> KLMA 20258 misfolding  (cytoplasm)

4168. KLMA_20258_degradation_misfolding_c
   KLMA 20258 misfolding -> KLMA 20258 subunit  (cytoplasm)

4169. r_KLMA_20258_subunit_degradation
   686 ATP + 686 H2O + KLMA 20258 subunit -> 686 H+ + 686 ADP + 686 phosphate + 43 L-glycine + 44 L-serine + 21 L-glutamate + 24 L-glutamine + 16 L-aspartate + 42 L-alanine + 21 L-asparagine + 24 L-arginine + 24 L-threonine + 9 L-cysteine + 10 L-tryptophan + 17 L-methionine + 54 L-leucine + 35 L-valine + 40 L-isoleucine + 20 L-lysine + 22 L-proline + 8 L-histidine + 36 L-phenylalanine + 19 L-tyrosine  (cytoplasm)

4170. KLMA_20258_cycle_accumulation
   KLMA_20258_misf -> KLMA_20258_misf2  (endoplasmic reticulum)

4171. KLMA_20258 Mature
   KLMA_20258[Golgi] -> KLMA 20258 mature[Golgi]  (Golgi)

4172. KLMA_20262_ERAD2B
   KLMA_20262_misf -> KLMA_20262_misf_G1  (endoplasmic reticulum)

4173. KLMA_20262_ER no real function3
   KLMA_20262_misf_G1 -> KLMA_20262_misf_G2  (endoplasmic reticulum)

4174. KLMA_20262_ER no real function4
   KLMA_20262_misf_G2 -> KLMA_20262_misf_G3  (endoplasmic reticulum)

4175. KLMA 20262 GPImisfoldII
   KLMA_20262_misf_G3 -> KLMA_20262_misf_G4  (endoplasmic reticulum)

4176. KLMA_20262_Survaliancecplx formation of misfoled protein_Yos9p_Hrd3p_Hrd1p_Usa1p_Der1p
   KLMA_20262_misf_G4 -> KLMA_20262_misf_G5  (endoplasmic reticulum)

4177. KLMA 20262 ERAD sec Dsk2p Rad23p Uba1p complex
   KLMA 20262 misf G6 -> KLMA 20262 misfolding  (cytoplasm)

4178. KLMA_20262_degradation_misfolding_c
   KLMA 20262 misfolding -> KLMA 20262 subunit  (cytoplasm)

4179. r_KLMA_20262_subunit_degradation
   356 ATP + 356 H2O + KLMA 20262 subunit -> 356 H+ + 356 ADP + 356 phosphate + 21 L-glycine + 31 L-serine + 8 L-glutamate + 6 L-glutamine + 17 L-aspartate + 15 L-alanine + 7 L-asparagine + 14 L-arginine + 12 L-threonine + 3 L-cysteine + L-tryptophan + 6 L-methionine + 32 L-leucine + 17 L-valine + 18 L-isoleucine + 12 L-lysine + 15 L-proline + 7 L-histidine + 29 L-phenylalanine + 4 L-tyrosine  (cytoplasm)

4180. KLMA_20262_cycle_accumulation
   KLMA_20262_misf -> KLMA_20262_misf2  (endoplasmic reticulum)

4181. KLMA_20262 Mature
   KLMA_20262[Golgi] -> KLMA 20262 mature[Golgi]  (Golgi)

4182. KLMA_20263 folding into p
   KLMA 20263 peptide -> KLMA 20263 folding  (peroxisome)

4183. KLMA_20263 Misfolding
   KLMA 20263 folding -> KLMA 20263 misfolding  (peroxisome)

4184. KLMA_20263 Misfolding
   KLMA 20263 misfolding -> KLMA 20263 subunit  (peroxisome)

4185. KLMA 20272 OG M1 M9 ERAD2B
   KLMA_20272_OG_M1_M9_misf -> KLMA_20272_OG_M1_M9_misf_G1  (endoplasmic reticulum)

4186. KLMA 20272 OG M1 M9 GPImisfoldII
   KLMA_20272_OG_M1_M9_misf_G3 -> KLMA_20272_OG_M1_M9_misf_G4  (endoplasmic reticulum)

4187. KLMA_20272_OG_M1_M9_Survaliancecplx formation of misfoled protein_Yos9p_Hrd3p_Hrd1p_Usa1p_Der1p
   KLMA_20272_OG_M1_M9_misf_G4 -> KLMA_20272_OG_M1_M9_misf_G5  (endoplasmic reticulum)

4188. KLMA_20272_degradation_misfolding_c
   KLMA 20272 misfolding -> KLMA 20272 subunit  (cytoplasm)

4189. r_KLMA_20272_subunit_degradation
   1125 ATP + 1125 H2O + KLMA 20272 subunit -> 1125 H+ + 1125 ADP + 1125 phosphate + 41 L-glycine + 57 L-serine + 45 L-glutamate + 29 L-glutamine + 64 L-aspartate + 39 L-alanine + 56 L-asparagine + 42 L-arginine + 50 L-threonine + 4 L-cysteine + 20 L-tryptophan + 19 L-methionine + 70 L-leucine + 48 L-valine + 63 L-isoleucine + 55 L-lysine + 50 L-proline + 24 L-histidine + 48 L-phenylalanine + 43 L-tyrosine  (cytoplasm)

4190. KLMA 20272 OG M1 M9 cycle accumulation
   KLMA_20272_OG_M1_M9_misf -> KLMA_20272_OG_M1_M9_misf2  (endoplasmic reticulum)

4191. KLMA 20272 OG M1 M8 GLNG Golgi N linked glycosylation I sec Och1p complex
   3 GDP-alpha-D-mannose[Golgi] + KLMA 20272 OG M1 M8[Golgi] -> 3 GDP[Golgi] + KLMA 20272 OG M1 M8 GNG G1[Golgi]  (Golgi)

4192. KLMA 20272 OG M1 M8 GLNG Golgi N linked glycosylation II sec MPOLI complex
   3 GDP-alpha-D-mannose[Golgi] + KLMA 20272 OG M1 M8 GNG G1[Golgi] -> 3 GDP[Golgi] + KLMA 20272 OG M1 M8 GNG G2[Golgi]  (Golgi)

4193. KLMA 20272 OG M1 M8 GLNG Golgi N linked glycosylation III sec MPoLII complex
   23.4 GDP-alpha-D-mannose[Golgi] + KLMA 20272 OG M1 M8 GNG G2[Golgi] -> 23.4 GDP[Golgi] + KLMA 20272 OG M1 M8 GNG G3[Golgi]  (Golgi)

4194. KLMA 20272 OG M1 M8 GLNG Golgi N linked glycosylation II sec Mnn1p Mnn2p Mnn5p complex
   3 GDP-alpha-D-mannose[Golgi] + KLMA 20272 OG M1 M8 GNG G3[Golgi] -> 3 GDP[Golgi] + KLMA 20272 OG M1 M8 GNG G4[Golgi]  (Golgi)

4195. KLMA 20272 OG M1 M8 GNG G4 GLOG Golgi O linked manosylation I sec Kre2p ktr1p ktr3p complex
   3 GDP-alpha-D-mannose[Golgi] + KLMA 20272 OG M1 M8 GNG G4[Golgi] -> 3 GDP[Golgi] + KLMA 20272 OG M1 M8 GNG G4 GOG G1[Golgi]  (Golgi)

4196. KLMA 20272 OG M1 M8 GNG G4 GLOG Golgi O linked manosylation II sec Mnn1p complex
   2 GDP-alpha-D-mannose[Golgi] + KLMA 20272 OG M1 M8 GNG G4 GOG G1[Golgi] -> 2 GDP[Golgi] + KLMA 20272 OG M1 M8 GNG G4 GOG G2[Golgi]  (Golgi)

4197. KLMA_20272_OG_M1_M8_GNG_G4_GOG_G2 Mature
   KLMA 20272 OG M1 M8 GNG G4 GOG G2[Golgi] -> KLMA 20272 OG M1 M8 GNG G4 GOG G2 mature[Golgi]  (Golgi)

4198. KLMA_20272_OG_M1_M8_GNG_G4_GOG_G2_mature_GLER3_final demand
   KLMA_20272_mature -> KLMA_20272_folding  (endoplasmic reticulum)

4199. sec_Rot2p_complex_formation
   KLMA_20272_folding -> sec_Rot2p_complex  (endoplasmic reticulum)

4200. KLMA_20278 folding into m
   KLMA 20278 peptide -> KLMA 20278 folding  (mitochondrion)

4201. KLMA_20278 Misfolding
   KLMA 20278 folding -> KLMA 20278 misfolding  (mitochondrion)

4202. KLMA_20278 Misfolding
   KLMA 20278 misfolding -> KLMA 20278 subunit  (mitochondrion)

4203. KLMA 20284 M9 ERAD2B
   KLMA_20284_M9_misf -> KLMA_20284_M9_misf_G1  (endoplasmic reticulum)

4204. KLMA 20284 M9 GPImisfoldII
   KLMA_20284_M9_misf_G3 -> KLMA_20284_M9_misf_G4  (endoplasmic reticulum)

4205. KLMA_20284_M9_Survaliancecplx formation of misfoled protein_Yos9p_Hrd3p_Hrd1p_Usa1p_Der1p
   KLMA_20284_M9_misf_G4 -> KLMA_20284_M9_misf_G5  (endoplasmic reticulum)

4206. KLMA_20284_degradation_misfolding_c
   KLMA 20284 misfolding -> KLMA 20284 subunit  (cytoplasm)

4207. r_KLMA_20284_subunit_degradation
   716 ATP + 716 H2O + KLMA 20284 subunit -> 716 H+ + 716 ADP + 716 phosphate + 34 L-glycine + 39 L-serine + 31 L-glutamate + 14 L-glutamine + 19 L-aspartate + 39 L-alanine + 26 L-asparagine + 28 L-arginine + 34 L-threonine + 8 L-cysteine + 20 L-tryptophan + 16 L-methionine + 63 L-leucine + 36 L-valine + 35 L-isoleucine + 27 L-lysine + 16 L-proline + 10 L-histidine + 30 L-phenylalanine + 27 L-tyrosine  (cytoplasm)

4208. KLMA 20284 M9 cycle accumulation
   KLMA_20284_M9_misf -> KLMA_20284_M9_misf2  (endoplasmic reticulum)

4209. KLMA 20284 M8 GLNG Golgi N linked glycosylation I sec Och1p complex
   GDP-alpha-D-mannose[Golgi] + KLMA 20284 M8[Golgi] -> GDP[Golgi] + KLMA 20284 M8 GNG G1[Golgi]  (Golgi)

4210. KLMA 20284 M8 GLNG Golgi N linked glycosylation II sec MPOLI complex
   GDP-alpha-D-mannose[Golgi] + KLMA 20284 M8 GNG G1[Golgi] -> GDP[Golgi] + KLMA 20284 M8 GNG G2[Golgi]  (Golgi)

4211. KLMA 20284 M8 GLNG Golgi N linked glycosylation III sec MPoLII complex
   7.8 GDP-alpha-D-mannose[Golgi] + KLMA 20284 M8 GNG G2[Golgi] -> 7.8 GDP[Golgi] + KLMA 20284 M8 GNG G3[Golgi]  (Golgi)

4212. KLMA 20284 M8 GLNG Golgi N linked glycosylation II sec Mnn1p Mnn2p Mnn5p complex
   GDP-alpha-D-mannose[Golgi] + KLMA 20284 M8 GNG G3[Golgi] -> GDP[Golgi] + KLMA 20284 M8 GNG G4[Golgi]  (Golgi)

4213. KLMA_20284_M8_GNG_G4 Mature
   KLMA 20284 M8 GNG G4[Golgi] -> KLMA 20284 M8 GNG G4 mature[Golgi]  (Golgi)

4214. KLMA_20308_ERAD2B
   KLMA_20308_misf -> KLMA_20308_misf_G1  (endoplasmic reticulum)

4215. KLMA_20308_ER no real function3
   KLMA_20308_misf_G1 -> KLMA_20308_misf_G2  (endoplasmic reticulum)

4216. KLMA_20308_ER no real function4
   KLMA_20308_misf_G2 -> KLMA_20308_misf_G3  (endoplasmic reticulum)

4217. KLMA 20308 GPImisfoldII
   KLMA_20308_misf_G3 -> KLMA_20308_misf_G4  (endoplasmic reticulum)

4218. KLMA 20308 sec Cue1p Ubc6p Ubc7p Hrd1p Hrd3p Der1p complex
   KLMA_20308_misf_G4 -> KLMA_20308_misf_G5  (endoplasmic reticulum)

4219. KLMA_20308_ERADM2_sec_Cue1p_Ubc6p_Ubc7p_Doa10p_complex
   KLMA_20308_misf_G4 -> KLMA_20308_misf_G5  (endoplasmic reticulum)

4220. KLMA 20308 ERAD sec Dsk2p Rad23p Uba1p complex
   KLMA 20308 misf G6 -> KLMA 20308 misfolding  (cytoplasm)

4221. KLMA_20308_degradation_misfolding_c
   KLMA 20308 misfolding -> KLMA 20308 subunit  (cytoplasm)

4222. r_KLMA_20308_subunit_degradation
   457 ATP + 457 H2O + KLMA 20308 subunit -> 457 H+ + 457 ADP + 457 phosphate + 14 L-glycine + 18 L-serine + 13 L-glutamate + 14 L-glutamine + 19 L-aspartate + 14 L-alanine + 14 L-asparagine + 10 L-arginine + 20 L-threonine + 5 L-cysteine + 9 L-tryptophan + 12 L-methionine + 49 L-leucine + 23 L-valine + 13 L-isoleucine + 18 L-lysine + 20 L-proline + 16 L-histidine + 30 L-phenylalanine + 22 L-tyrosine  (cytoplasm)